Ubiquinone and other terpenoid-quinone biosynthesis in Fannyhessea vaginae
Subsystem of 82135.84 (emmamglass/bacterialvaginosis_interactions), a genome-scale metabolic model of Fannyhessea vaginae. It holds 6 reactions and 3 genes.
The model file names no subsystems; reactions are grouped by the subsystem or pathway that their identifiers have in BiGG, VMH, KEGG or MetaCyc, so a group may be only a fragment of its pathway.
Gene identifiers with a prefix, such as mdv:C5Q96_00430, appear to be sequence matches in KEGG and can belong to other species.

1. Tyrosine Transaminase, EC 2.6.1.1, 2.6.1.5, 2.6.1.57
   L-Tyrosine + 2-Oxoglutarate <=> p-hydroxyphenylpyruvate + L-Glutamate  (cytosol)
   Genes: mdv:C5Q96_00430 or ols:Olsu_0095

2. R08774, EC 2.1.1.201
   2-Polyprenyl-6-methoxy-1,4-benzoquinone + S-Adenosyl-L-methionine <=> 2-Polyprenyl-3-methyl-6-methoxy-1,4-benzoquinone + S-Adenosyl-homocysteine + H+  (cytosol)
   Genes: lmay:DPV73_02895

3. S-Adenosyl-L-Methione:Demethylmenaquinone Methyltransferase, EC 2.1.1.163
   2dmmq7 + S-Adenosyl-L-methionine <=> mql7 + S-Adenosyl-homocysteine + H+  (cytosol)
   Genes: lmay:DPV73_02895

4. S-adenosyl-L-methione:demethylmenaquinol methyltransferase, EC 2.1.1.163
   Demethylmenaquinol + S-Adenosyl-L-methionine <=> Menaquinol + S-Adenosyl-homocysteine + H+  (cytosol)
   Genes: lmay:DPV73_02895

5. rxn03397_c, EC 2.1.1.201
   2-Octaprenyl-6-methoxy-1,4-benzoquinone + S-Adenosyl-L-methionine => 2-Octaprenyl-3-methyl-6-methoxy-1,4-benzoquinone + S-Adenosyl-homocysteine + H+  (cytosol)
   Genes: lmay:DPV73_02895

6. rxn04674, EC 2.1.1.163
   Demethylphylloquinone + S-Adenosyl-L-methionine => Vitamin K1 + S-Adenosyl-homocysteine + H+  (cytosol)
   Genes: lmay:DPV73_02895